# Biosynthesis of cofactors - Xanthomonas hydrangeae (part 1 of 2)
KEGG pathway xhd01240
Organism: Xanthomonas hydrangeae (Prokaryotes > Bacteria > other Gammaproteobacteria > Xanthomonas)
Projected from a reference pathway through KEGG orthologs, so not all of it need apply to this organism.
Class: Pathway map

Heme biosynthesis, plants and bacteria, glutamate => heme (module M00121, complete in this genome)
Step 1: L-Glutamate => L-Glutamyl-tRNA(Glu). tRNA(Glu) + L-Glutamate + ATP <=> L-Glutamyl-tRNA(Glu) + Diphosphate + AMP (R05578, EC 6.1.1.17). Catalysed by glutamyl-tRNA synthetase: gltX (LMG31886_14960).
Step 2: L-Glutamyl-tRNA(Glu) => (S)-4-Amino-5-oxopentanoate. L-Glutamyl-tRNA(Glu) + NADPH + H+ <=> (S)-4-Amino-5-oxopentanoate + tRNA(Glu) + NADP+ (R04109, EC 1.2.1.70). Catalysed by glutamyl-tRNA reductase: hemA (LMG31886_34020).
Step 3: (S)-4-Amino-5-oxopentanoate => 5-Aminolevulinate. 5-Aminolevulinate <=> (S)-4-Amino-5-oxopentanoate (R02272, EC 5.4.3.8). Catalysed by glutamate-1-semialdehyde 2,1-aminomutase: hemL (LMG31886_09610).
Step 4: 5-Aminolevulinate => Porphobilinogen. 2 5-Aminolevulinate <=> Porphobilinogen + 2 H2O (R00036, EC 4.2.1.24). Catalysed by porphobilinogen synthase: hemB (LMG31886_41500).
Step 5: Porphobilinogen => Hydroxymethylbilane. 4 Porphobilinogen + H2O <=> Hydroxymethylbilane + 4 Ammonia (R00084, EC 2.5.1.61). Catalysed by hydroxymethylbilane synthase: hemC (LMG31886_07360).
Step 6: Hydroxymethylbilane => Uroporphyrinogen III. Hydroxymethylbilane <=> Uroporphyrinogen III + H2O (R03165, EC 4.2.1.75). Catalysed by uroporphyrinogen-III synthase: hemD (LMG31886_02340).
Step 7: Uroporphyrinogen III => Coproporphyrinogen III. Uroporphyrinogen III <=> Coproporphyrinogen III + 4 CO2 (R03197, EC 4.1.1.37). Catalysed by uroporphyrinogen decarboxylase: hemE (LMG31886_13420).
Step 8: Coproporphyrinogen III => Protoporphyrinogen IX. Coproporphyrinogen III + Oxygen <=> Protoporphyrinogen IX + 2 CO2 + 2 H2O (R03220, EC 1.3.3.3). Catalysed by coproporphyrinogen III oxidase: hemF (LMG31886_42290).
Step 9: Protoporphyrinogen IX => Protoporphyrin. Protoporphyrinogen IX + 3 Acceptor <=> Protoporphyrin + 3 Reduced acceptor (R12605, EC 1.3.99.-). Catalysed by protoporphyrinogen IX oxidase: LMG31886_29100.
Step 10: Protoporphyrin => Heme. Protoporphyrin + Fe2+ <=> Heme + 2 H+ (R00310, EC 4.98.1.1). Catalysed by protoporphyrin/coproporphyrin ferrochelatase: hemH (LMG31886_43220).

Riboflavin biosynthesis, plants and bacteria, GTP => riboflavin/FMN/FAD (module M00125, complete in this genome)
Step 1: GTP => 2,5-Diamino-6-(5-phospho-D-ribosylamino)pyrimidin-4(3H)-one. GTP + 4 H2O <=> Formate + 2,5-Diamino-6-(5-phospho-D-ribosylamino)pyrimidin-4(3H)-one + 2 Orthophosphate (R00425, EC 3.5.4.25). Catalysed by GTP cyclohydrolase II: ribA (LMG31886_39310); 3,4-dihydroxy 2-butanone 4-phosphate synthase / GTP cyclohydrolase II: ribBA (LMG31886_35810).
Step 2: 2,5-Diamino-6-(5-phospho-D-ribosylamino)pyrimidin-4(3H)-one => 5-Amino-6-(5'-phosphoribosylamino)uracil. 2,5-Diamino-6-(5-phospho-D-ribosylamino)pyrimidin-4(3H)-one + H2O <=> 5-Amino-6-(5'-phosphoribosylamino)uracil + Ammonia (R03459, EC 3.5.4.26). Catalysed by diaminohydroxyphosphoribosylaminopyrimidine deaminase / 5-amino-6-(5-phosphoribosylamino)uracil reductase: ribD (LMG31886_36000).
Step 3: 5-Amino-6-(5'-phosphoribosylamino)uracil => 5-Amino-6-(5'-phospho-D-ribitylamino)uracil. 5-Amino-6-(5'-phospho-D-ribitylamino)uracil + NADP+ <=> 5-Amino-6-(5'-phosphoribosylamino)uracil + NADPH + H+ (R03458, EC 1.1.1.193). Catalysed by diaminohydroxyphosphoribosylaminopyrimidine deaminase / 5-amino-6-(5-phosphoribosylamino)uracil reductase: ribD.
Step 4: 5-Amino-6-(5'-phospho-D-ribitylamino)uracil => 5-Amino-6-(1-D-ribitylamino)uracil. 5-Amino-6-(5'-phospho-D-ribitylamino)uracil + H2O <=> 5-Amino-6-(1-D-ribitylamino)uracil + Orthophosphate (R07280, EC 3.1.3.104). Catalysed by FMN hydrolase / 5-amino-6-(5-phospho-D-ribitylamino)uracil phosphatase: yigB (LMG31886_40930).
Step 5: New starting compound: D-Ribulose 5-phosphate => L-3,4-Dihydroxybutan-2-one 4-phosphate. D-Ribulose 5-phosphate <=> L-3,4-Dihydroxybutan-2-one 4-phosphate + Formate (R07281, EC 4.1.99.12). Catalysed by 3,4-dihydroxy 2-butanone 4-phosphate synthase / GTP cyclohydrolase II: ribBA.
Step 6: 5-Amino-6-(1-D-ribitylamino)uracil + L-3,4-Dihydroxybutan-2-one 4-phosphate => 6,7-Dimethyl-8-(D-ribityl)lumazine. 5-Amino-6-(1-D-ribitylamino)uracil + L-3,4-Dihydroxybutan-2-one 4-phosphate <=> 6,7-Dimethyl-8-(D-ribityl)lumazine + 2 H2O + Orthophosphate (R04457, EC 2.5.1.78). Catalysed by 6,7-dimethyl-8-ribityllumazine synthase: ribH (LMG31886_35800).
Step 7: 6,7-Dimethyl-8-(D-ribityl)lumazine => Riboflavin. 2 6,7-Dimethyl-8-(D-ribityl)lumazine <=> Riboflavin + 5-Amino-6-(1-D-ribitylamino)uracil (R00066, EC 2.5.1.9). Catalysed by riboflavin synthase: ribE (LMG31886_35820).
Step 8: Riboflavin => FMN. ATP + Riboflavin <=> ADP + FMN (R00549, EC 2.7.1.26). Catalysed by riboflavin kinase / FMN adenylyltransferase: ribF (LMG31886_30800).
Step 9: FMN => FAD. ATP + FMN <=> Diphosphate + FAD (R00161, EC 2.7.7.2). Catalysed by riboflavin kinase / FMN adenylyltransferase: ribF.

Siroheme biosynthesis, glutamyl-tRNA => siroheme (module M00846, complete in this genome)
Step 1: L-Glutamyl-tRNA(Glu) => (S)-4-Amino-5-oxopentanoate. Reaction R04109 (hemA), as in step 2 of module M00121.
Step 2: (S)-4-Amino-5-oxopentanoate => 5-Aminolevulinate. Reaction R02272 (hemL), as in step 3 of module M00121.
Step 3: 5-Aminolevulinate => Porphobilinogen. Reaction R00036 (hemB), as in step 4 of module M00121.
Step 4: Porphobilinogen => Hydroxymethylbilane. Reaction R00084 (hemC), as in step 5 of module M00121.
Step 5: Hydroxymethylbilane => Uroporphyrinogen III. Reaction R03165 (hemD), as in step 6 of module M00121.
Step 6: Uroporphyrinogen III => Precorrin 2. 2 S-Adenosyl-L-methionine + Uroporphyrinogen III <=> 2 S-Adenosyl-L-homocysteine + Precorrin 2 (R03194, EC 2.1.1.107). Catalysed by uroporphyrin-III C-methyltransferase / precorrin-2 dehydrogenase / sirohydrochlorin ferrochelatase: cysG_1 (LMG31886_10450); uroporphyrin-III C-methyltransferase: cysG_2 (LMG31886_22790).
Step 7: Precorrin 2 => Sirohydrochlorin. Precorrin 2 + NAD+ <=> Sirohydrochlorin + NADH + H+ (R03947, EC 1.3.1.76). Catalysed by uroporphyrin-III C-methyltransferase / precorrin-2 dehydrogenase / sirohydrochlorin ferrochelatase: cysG_1; precorrin-2 dehydrogenase: cysG_3 (LMG31886_22860).
Step 8: Sirohydrochlorin => Siroheme. Siroheme + 2 H+ <=> Fe2+ + Sirohydrochlorin (R02864, EC 4.99.1.4). Catalysed by uroporphyrin-III C-methyltransferase / precorrin-2 dehydrogenase / sirohydrochlorin ferrochelatase: cysG_1.

Tetrahydrofolate biosynthesis, GTP => THF (module M00126, complete in this genome)
Step 1: GTP => Formamidopyrimidine nucleoside triphosphate. GTP + H2O <=> Formamidopyrimidine nucleoside triphosphate (R00428, EC 3.5.4.16). Catalysed by GTP cyclohydrolase IA: folE (LMG31886_44020); GTP cyclohydrolase IB: folE2 (LMG31886_25270).
Step 2: Formamidopyrimidine nucleoside triphosphate => 2,5-Diaminopyrimidine nucleoside triphosphate. Formamidopyrimidine nucleoside triphosphate + H2O <=> 2,5-Diaminopyrimidine nucleoside triphosphate + Formate (R05046, EC 3.5.4.16). Catalysed by GTP cyclohydrolase IA: folE; GTP cyclohydrolase IB: folE2.
Step 3: 2,5-Diaminopyrimidine nucleoside triphosphate <=> 2,5-Diamino-6-(5'-triphosphoryl-3',4'-trihydroxy-2'-oxopentyl)-amino-4-oxopyrimidine (R05048, EC 3.5.4.16). Catalysed by GTP cyclohydrolase IA: folE; GTP cyclohydrolase IB: folE2.
Step 4: 2,5-Diamino-6-(5'-triphosphoryl-3',4'-trihydroxy-2'-oxopentyl)-amino-4-oxopyrimidine => 7,8-Dihydroneopterin 3'-triphosphate. 7,8-Dihydroneopterin 3'-triphosphate + H2O <=> 2,5-Diamino-6-(5'-triphosphoryl-3',4'-trihydroxy-2'-oxopentyl)-amino-4-oxopyrimidine (R04639, EC 3.5.4.16). Catalysed by GTP cyclohydrolase IA: folE; GTP cyclohydrolase IB: folE2.
Step 5: 7,8-Dihydroneopterin 3'-triphosphate => Dihydroneopterin phosphate. Reaction R04638. No gene is listed for this step.
Step 6: Dihydroneopterin phosphate => 7,8-Dihydroneopterin. Reaction R04621. No gene is listed for this step.
  Alternative to steps 5-6: 7,8-Dihydroneopterin 3'-triphosphate => 7,8-Dihydroneopterin. 7,8-Dihydroneopterin 3'-triphosphate + 3 H2O <=> 7,8-Dihydroneopterin + 3 Orthophosphate (R04620, EC 3.1.3.1). Catalysed by alkaline phosphatase: LMG31886_15780; alkaline phosphatase D: phoD (LMG31886_42620).
Step 7: 7,8-Dihydroneopterin => 6-(Hydroxymethyl)-7,8-dihydropterin. 7,8-Dihydroneopterin <=> Glycolaldehyde + 6-(Hydroxymethyl)-7,8-dihydropterin (R03504, EC 4.1.2.25). Catalysed by 7,8-dihydroneopterin aldolase/epimerase/oxygenase: folB (LMG31886_40080).
Step 8: 6-(Hydroxymethyl)-7,8-dihydropterin => 6-Hydroxymethyl-7,8-dihydropterin diphosphate. ATP + 6-(Hydroxymethyl)-7,8-dihydropterin <=> AMP + 6-Hydroxymethyl-7,8-dihydropterin diphosphate (R03503, EC 2.7.6.3). Catalysed by 2-amino-4-hydroxy-6-hydroxymethyldihydropteridine diphosphokinase: LMG31886_08030, folK (LMG31886_25230).
Step 9: From the product of step 7: 6-(Hydroxymethyl)-7,8-dihydropterin => Dihydropteroate. 6-(Hydroxymethyl)-7,8-dihydropterin + 4-Aminobenzoate <=> Dihydropteroate + H2O (R03066, EC 2.5.1.15). Catalysed by dihydropteroate synthase: folP (LMG31886_25760).
Step 10: From the product of step 8: 6-Hydroxymethyl-7,8-dihydropterin diphosphate => Dihydropteroate. 6-Hydroxymethyl-7,8-dihydropterin diphosphate + 4-Aminobenzoate <=> Diphosphate + Dihydropteroate (R03067, EC 2.5.1.15). Catalysed by dihydropteroate synthase: folP.
Step 11: Dihydropteroate => Dihydrofolate. ATP + Dihydropteroate + L-Glutamate <=> ADP + Orthophosphate + Dihydrofolate (R02237, EC 6.3.2.12, 6.3.2.17). Catalysed by dihydrofolate synthase / folylpolyglutamate synthase: folC (LMG31886_33170).
Step 12: Dihydrofolate <=> Tetrahydrofolate. Tetrahydrofolate + NAD+ <=> Dihydrofolate + NADH + H+ (R00936, EC 1.5.1.3). Catalysed by dihydrofolate reductase: dhfrIII (LMG31886_34870). Alternatively: Tetrahydrofolate + NADP+ <=> Dihydrofolate + NADPH + H+ (R00939, EC 1.5.1.3). Catalysed by dihydrofolate reductase: dhfrIII.

Pyrimidine ribonucleotide biosynthesis, UMP => UDP/UTP,CDP/CTP (module M00052, complete in this genome)
Step 1: UMP <=> UDP. ATP + UMP <=> ADP + UDP (R00158, EC 2.7.4.22). Catalysed by uridylate kinase: pyrH (LMG31886_28930).
Step 2: UDP <=> UTP. ATP + UDP <=> ADP + UTP (R00156, EC 2.7.4.6). Catalysed by nucleoside-diphosphate kinase: ndk (LMG31886_23010).
Step 3: UTP => CTP. ATP + UTP + Ammonia <=> ADP + Orthophosphate + CTP (R00571, EC 6.3.4.2). Catalysed by CTP synthase: pyrG (LMG31886_25930). Alternatively: ATP + UTP + L-Glutamine + H2O <=> ADP + Orthophosphate + CTP + L-Glutamate (R00573, EC 6.3.4.2). Catalysed by CTP synthase: pyrG.
Step 4: CTP <=> CDP. ATP + CDP <=> ADP + CTP (R00570, EC 2.7.4.6). Catalysed by nucleoside-diphosphate kinase: ndk.

Pantothenate biosynthesis, valine/L-aspartate => pantothenate (module M00119, complete in this genome)
Step 1: L-Valine <=> 3-Methyl-2-oxobutanoic acid. L-Valine + 2-Oxoglutarate <=> 3-Methyl-2-oxobutanoic acid + L-Glutamate (R01214, EC 2.6.1.42). Catalysed by branched-chain amino acid aminotransferase: ilvE (LMG31886_34190).
Step 2: 3-Methyl-2-oxobutanoic acid => 2-Dehydropantoate. 5,10-Methylenetetrahydrofolate + 3-Methyl-2-oxobutanoic acid + H2O <=> Tetrahydrofolate + 2-Dehydropantoate (R01226, EC 2.1.2.11). Catalysed by 3-methyl-2-oxobutanoate hydroxymethyltransferase: panB (LMG31886_25220).
Step 3: 2-Dehydropantoate => (R)-Pantoate. (R)-Pantoate + NADP+ <=> 2-Dehydropantoate + NADPH + H+ (R02472, EC 1.1.1.169). Catalysed by 2-dehydropantoate 2-reductase: panE (LMG31886_41850).
Step 4: New starting compound: L-Aspartate => beta-Alanine. L-Aspartate <=> beta-Alanine + CO2 (R00489, EC 4.1.1.11). Catalysed by aspartate 1-decarboxylase: panD (LMG31886_25200).
Step 5: (R)-Pantoate + beta-Alanine => Pantothenate. ATP + (R)-Pantoate + beta-Alanine <=> AMP + Diphosphate + Pantothenate (R02473, EC 6.3.2.1). Catalysed by pantoate--beta-alanine ligase: panC (LMG31886_25210).

Coenzyme A biosynthesis, pantothenate => CoA (module M00120, complete in this genome)
Step 1: Pantothenate => D-4'-Phosphopantothenate. ATP + Pantothenate <=> ADP + D-4'-Phosphopantothenate (R03018, EC 2.7.1.33). Catalysed by type III pantothenate kinase: coaX (LMG31886_41300).
Step 2: D-4'-Phosphopantothenate => (R)-4'-Phosphopantothenoyl-L-cysteine. CTP + D-4'-Phosphopantothenate + L-Cysteine <=> CMP + Diphosphate + (R)-4'-Phosphopantothenoyl-L-cysteine (R04231, EC 6.3.2.5). Catalysed by phosphopantothenoylcysteine decarboxylase / phosphopantothenate---cysteine ligase: coaBC (LMG31886_40500).
Step 3: (R)-4'-Phosphopantothenoyl-L-cysteine => Pantetheine 4'-phosphate. (R)-4'-Phosphopantothenoyl-L-cysteine <=> Pantetheine 4'-phosphate + CO2 (R03269, EC 4.1.1.36). Catalysed by phosphopantothenoylcysteine decarboxylase / phosphopantothenate---cysteine ligase: coaBC.
Step 4: Pantetheine 4'-phosphate => Dephospho-CoA. ATP + Pantetheine 4'-phosphate <=> Diphosphate + Dephospho-CoA (R03035, EC 2.7.7.3). Catalysed by pantetheine-phosphate adenylyltransferase: coaD (LMG31886_17620).
Step 5: Dephospho-CoA => CoA. ATP + Dephospho-CoA <=> ADP + CoA (R00130, EC 2.7.1.24). Catalysed by dephospho-CoA kinase: coaE (LMG31886_11250).

Biotin biosynthesis, pimeloyl-ACP/CoA => biotin (module M00123, complete in this genome)
Step 1: Pimeloyl-[acyl-carrier protein] => 8-Amino-7-oxononanoate. Pimeloyl-[acyl-carrier protein] + L-Alanine <=> 8-Amino-7-oxononanoate + Acyl-carrier protein + CO2 (R10124, EC 2.3.1.47). Catalysed by 8-amino-7-oxononanoate synthase: bioF (LMG31886_04350).
Step 2: New starting compound: Pimeloyl-CoA => 8-Amino-7-oxononanoate. Pimeloyl-CoA + L-Alanine <=> 8-Amino-7-oxononanoate + CoA + CO2 (R03210, EC 2.3.1.47). Catalysed by 8-amino-7-oxononanoate synthase: bioF.
Step 3: 8-Amino-7-oxononanoate => 7,8-Diaminononanoate. S-Adenosyl-L-methionine + 8-Amino-7-oxononanoate <=> S-Adenosyl-4-methylthio-2-oxobutanoate + 7,8-Diaminononanoate (R03231, EC 2.6.1.62). Catalysed by adenosylmethionine---8-amino-7-oxononanoate aminotransferase: bioA (LMG31886_12800).
Step 4: 7,8-Diaminononanoate => Dethiobiotin. ATP + 7,8-Diaminononanoate + CO2 <=> ADP + Orthophosphate + Dethiobiotin (R03182, EC 6.3.3.3). Catalysed by dethiobiotin synthetase: bioD1 (LMG31886_37050).
Step 5: Dethiobiotin => Biotin. Dethiobiotin + Sulfur donor + 2 S-Adenosyl-L-methionine + 2 e- + 2 H+ <=> Biotin + 2 L-Methionine + 2 5'-Deoxyadenosine (R01078, EC 2.8.1.6). Catalysed by biotin synthase: bioB (LMG31886_04360).

Molybdenum cofactor biosynthesis, GTP => molybdenum cofactor (module M00880, complete in this genome)
Step 1: GTP => (8S)-3',8-Cyclo-7,8-dihydroguanosine 5'-triphosphate. GTP + S-Adenosyl-L-methionine + Reduced acceptor <=> (8S)-3',8-Cyclo-7,8-dihydroguanosine 5'-triphosphate + 5'-Deoxyadenosine + L-Methionine + Acceptor (R09394, EC 4.1.99.22). Catalysed by GTP 3',8-cyclase: moaA (LMG31886_32700).
Step 2: (8S)-3',8-Cyclo-7,8-dihydroguanosine 5'-triphosphate => Precursor Z. (8S)-3',8-Cyclo-7,8-dihydroguanosine 5'-triphosphate + H2O <=> Precursor Z + Diphosphate (R11372, EC 4.6.1.17). Catalysed by cyclic pyranopterin monophosphate synthase: moaC (LMG31886_32690).
Step 3: Precursor Z => Molybdopterin. Precursor Z + 2 Thiocarboxy-[sulfur-carrier protein] <=> Molybdopterin + 2 Sulfur-carrier protein (R09395, EC 2.8.1.12). Catalysed by molybdopterin synthase catalytic subunit: LMG31886_32670.
Step 4: Molybdopterin => Adenylated molybdopterin. ATP + Molybdopterin <=> Diphosphate + Adenylated molybdopterin (R09726, EC 2.7.7.75). Catalysed by molybdopterin adenylyltransferase: moaB (LMG31886_34050).
Step 5: Adenylated molybdopterin => Molybdoenzyme molybdenum cofactor. Adenylated molybdopterin + Molybdate <=> Molybdoenzyme molybdenum cofactor + AMP + H2O (R09735, EC 2.10.1.1). Catalysed by molybdopterin molybdotransferase: moeA_1 (LMG31886_22890), moeA_2 (LMG31886_22940).

Adenine ribonucleotide biosynthesis, IMP => ADP,ATP (module M00049, complete in this genome)
Step 1: IMP => N6-(1,2-Dicarboxyethyl)-AMP. GTP + IMP + L-Aspartate <=> GDP + Orthophosphate + N6-(1,2-Dicarboxyethyl)-AMP (R01135, EC 6.3.4.4). Catalysed by adenylosuccinate synthase: purA (LMG31886_31900).
Step 2: N6-(1,2-Dicarboxyethyl)-AMP => AMP. N6-(1,2-Dicarboxyethyl)-AMP <=> Fumarate + AMP (R01083, EC 4.3.2.2). Catalysed by adenylosuccinate lyase: purB (LMG31886_27890).
Step 3: AMP => ADP. ATP + AMP <=> 2 ADP (R00127, EC 2.7.4.3). Catalysed by adenylate kinase: adk (LMG31886_09380).
Step 4: ADP => ATP. ATP + NDP <=> ADP + Nucleoside triphosphate (R00331, EC 2.7.4.6). Catalysed by nucleoside-diphosphate kinase: ndk.

Lipoic acid biosynthesis, plants and bacteria, octanoyl-ACP => dihydrolipoyl-E2/H (module M00881, complete in this genome)
Step 1: Octanoyl-[acp] => [Lipoyl-carrier protein E2]-N6-octanoyl-L-lysine. Octanoyl-[acp] + Lipoyl-carrier protein E2 <=> [Lipoyl-carrier protein E2]-N6-octanoyl-L-lysine + Acyl-carrier protein (R12427, EC 2.3.1.181). Catalysed by lipoyl(octanoyl) transferase: lipB (LMG31886_07840).
Step 2: [Lipoyl-carrier protein E2]-N6-octanoyl-L-lysine => Enzyme N6-(dihydrolipoyl)lysine. [Lipoyl-carrier protein E2]-N6-octanoyl-L-lysine + [Fe-S] cluster scaffold protein carrying a [4Fe-4S]2+ cluster + 2 S-Adenosyl-L-methionine + 2 Reduced [2Fe-2S] ferredoxin + 8 H+ <=> Enzyme N6-(dihydrolipoyl)lysine + [Fe-S] cluster scaffold protein + 2 Hydrogen sulfide + 4 Fe2+ + 2 L-Methionine + 2 5'-Deoxyadenosine + 2 Oxidized [2Fe-2S] ferredoxin (R12423, EC 2.8.1.8). Catalysed by lipoyl synthase: lipA (LMG31886_07850).
Step 3: From the substrate of step 1: Octanoyl-[acp] => [Glycine cleavage system H]-N6-octanoyl-L-lysine. Octanoyl-[acp] + Glycine cleavage system H <=> [Glycine cleavage system H]-N6-octanoyl-L-lysine + Acyl-carrier protein (R12428, EC 2.3.1.181). Catalysed by lipoyl(octanoyl) transferase: lipB.
Step 4: [Glycine cleavage system H]-N6-octanoyl-L-lysine => Dihydrolipoylprotein. [Glycine cleavage system H]-N6-octanoyl-L-lysine + [Fe-S] cluster scaffold protein carrying a [4Fe-4S]2+ cluster + 2 S-Adenosyl-L-methionine + 2 Reduced [2Fe-2S] ferredoxin + 8 H+ <=> Dihydrolipoylprotein + [Fe-S] cluster scaffold protein + 2 Hydrogen sulfide + 4 Fe2+ + 2 L-Methionine + 2 5'-Deoxyadenosine + 2 Oxidized [2Fe-2S] ferredoxin (R12424, EC 2.8.1.8). Catalysed by lipoyl synthase: lipA.

Glutathione biosynthesis, glutamate => glutathione (module M00118, complete in this genome)
Step 1: L-Glutamate => gamma-L-Glutamyl-L-cysteine. ATP + L-Glutamate + L-Cysteine <=> ADP + Orthophosphate + gamma-L-Glutamyl-L-cysteine (R00894, EC 6.3.2.2). Catalysed by glutamate---cysteine ligase: egtA (LMG31886_08490).
Step 2: gamma-L-Glutamyl-L-cysteine => Glutathione. ATP + gamma-L-Glutamyl-L-cysteine + Glycine <=> ADP + Orthophosphate + Glutathione (R00497, EC 6.3.2.3). Catalysed by glutathione synthase: gshB (LMG31886_12430).

Pimeloyl-ACP biosynthesis, BioC-BioH pathway, malonyl-ACP => pimeloyl-ACP (module M00572, partly present)
Step 1: Malonyl-[acyl-carrier protein] => Malonyl-[acp] methyl ester. S-Adenosyl-L-methionine + Malonyl-[acyl-carrier protein] <=> S-Adenosyl-L-homocysteine + Malonyl-[acp] methyl ester (R09543, EC 2.1.1.197). Catalysed by malonyl-CoA O-methyltransferase: bioC (LMG31886_04320), COQ5_1 (LMG31886_26120).
Step 2: Malonyl-[acp] methyl ester => 3-Ketoglutaryl-[acp] methyl ester. Malonyl-[acp] methyl ester + Malonyl-[acyl-carrier protein] <=> 3-Ketoglutaryl-[acp] methyl ester + CO2 + Acyl-carrier protein (R10115, EC 2.3.1.179, 2.3.1.41). Catalysed by 3-oxoacyl-[acyl-carrier-protein] synthase I: fabB (LMG31886_37130), LMG31886_42090; 3-oxoacyl-[acyl-carrier-protein] synthase II: fabF (LMG31886_32210).
Step 3: 3-Ketoglutaryl-[acp] methyl ester => 3-Hydroxyglutaryl-[acp] methyl ester. 3-Ketoglutaryl-[acp] methyl ester + NADPH + H+ <=> 3-Hydroxyglutaryl-[acp] methyl ester + NADP+ (R10116, EC 1.1.1.100). Catalysed by 3-oxoacyl-[acyl-carrier protein] reductase: fabG_2 (LMG31886_04330), fabG_5 (LMG31886_32230), fabG_7 (LMG31886_42140).
Step 4: 3-Hydroxyglutaryl-[acp] methyl ester => Enoylglutaryl-[acp] methyl ester. 3-Hydroxyglutaryl-[acp] methyl ester <=> Enoylglutaryl-[acp] methyl ester + H2O (R10117, EC 4.2.1.59). Catalysed by 3-hydroxyacyl-[acyl-carrier-protein] dehydratase: fabZ (LMG31886_29020).
Step 5: Enoylglutaryl-[acp] methyl ester => Glutaryl-[acp] methyl ester. Reaction R10118. No gene is listed for this step.
Step 6: Glutaryl-[acp] methyl ester => 3-Ketopimeloyl-[acp] methyl ester. Glutaryl-[acp] methyl ester + Malonyl-[acyl-carrier protein] <=> 3-Ketopimeloyl-[acp] methyl ester + CO2 + Acyl-carrier protein (R10119, EC 2.3.1.179, 2.3.1.41). Catalysed by 3-oxoacyl-[acyl-carrier-protein] synthase I: fabB, LMG31886_42090; 3-oxoacyl-[acyl-carrier-protein] synthase II: fabF.
Step 7: 3-Ketopimeloyl-[acp] methyl ester => 3-Hydroxypimeloyl-[acp] methyl ester. 3-Ketopimeloyl-[acp] methyl ester + NADPH + H+ <=> 3-Hydroxypimeloyl-[acp] methyl ester + NADP+ (R10120, EC 1.1.1.100). Catalysed by 3-oxoacyl-[acyl-carrier protein] reductase: fabG_2, fabG_5, fabG_7.
Step 8: 3-Hydroxypimeloyl-[acp] methyl ester => Enoylpimeloyl-[acp] methyl ester. 3-Hydroxypimeloyl-[acp] methyl ester <=> Enoylpimeloyl-[acp] methyl ester + H2O (R10121, EC 4.2.1.59). Catalysed by 3-hydroxyacyl-[acyl-carrier-protein] dehydratase: fabZ.
